Methane metabolism in Salmonella enterica subsp enterica serovar Newport str CVM 4176
Subsystem of AGORA2 Salmonella enterica subsp enterica serovar Newport str CVM 4176, a genome-scale metabolic model of Salmonella enterica subsp enterica serovar Newport str CVM 4176, version 2.01. It holds 5 reactions and 5 genes.

- D-arabino-6-Phospho-hex-3-ulose <=> D-Fructose 6-phosphate in the cytosol. 6-phospho-3-hexuloisomerase (EC 5.3.1.27), encoded by SEEN176_RS33845 or WP_001149561.1.
- alpha,beta-Dihydroxyethyl-ThDP + formaldehyde <=> glycerone + proton + Thiamine diphosphate in the cytosol. alpha,beta-Dihydroxyethyl-TPP:formaldehyde glycolaldehydetransferase, encoded by WP_000006785.1.
- formaldehyde + D-xylulose 5-phosphate(2-) <=> glycerone + Glyceraldehyde 3-phosphate in the cytosol. D-Xylulose-5-phosphate:formaldehyde glycolaldehydetransferase, encoded by WP_000006785.1.
- hydroxymethylglutathione + Nicotinamide adenine dinucleotide <=> S-formylglutathionate(1-) + proton + Nicotinamide adenine dinucleotide - reduced in the cytosol. formaldehyde dehydrogenase (EC 1.1.1, 1.1.1.284), encoded by SEEN176_RS30305.
- S-(hydroxymethyl)glutathione(1-) + Nicotinamide adenine dinucleotide phosphate <=> S-formylglutathionate(1-) + proton + Nicotinamide adenine dinucleotide phosphate - reduced in the cytosol. S-(hydroxymethyl)glutathione:NADP+ oxidoreductase (EC 1.1.1.284), encoded by WP_000646110.1 or SEEN176_RS30305.